Selenocompound metabolism in Mycobacterium kansasii
Subsystem of 1768.39 (emmamglass/ProbioticsAndWomensHealth), a genome-scale metabolic model of Mycobacterium kansasii. It holds 8 reactions and 28 genes.
The model file names no subsystems; reactions are grouped by the subsystem or pathway that their identifiers have in BiGG, VMH, KEGG or MetaCyc, so a group may be only a fragment of its pathway.
Gene identifiers with a prefix, such as mkn:MKAN_27160, appear to be sequence matches in KEGG and can belong to other species.

1. Hydrogen selenide:NADP+ oxidoreductase, EC 1.8.1.-, 1.8.1.9
   Selenite + 3 NADPH + 4 H+ ⇌ 3 H2O + 3 NADP + Selenide  (cytosol)
   Genes: mkn:MKAN_27160 or mkn:MKAN_27165 or mauu:NCTC10437_03774 or mkn:MKAN_00030 or ffa:FFWV33_10370 or mkn:MKAN_14755 or nad:NCTC11293_04798 or myn:MyAD_13165

2. Selenide,Water Dikinase, EC 2.7.9.3
   Selenide + H2O + ATP ⇌ AMP + Selenophosphate + Phosphate + H+  (cytosol)
   Genes: mkn:MKAN_13205 or spot:G6548_02460

3. Selenocysteine synthase, EC 2.9.1.1
   L-Seryl-tRNA(Sec) + Selenophosphate ⇌ L-Selenocysteinyl-tRNA(Sec) + Phosphate + 2 H+  (cytosol)
   Genes: mkn:MKAN_13215

4. methaneselenol:NADP+ oxidoreductase, EC 1.8.1.9
   Methylselenic acid + 2 NADPH + 3 H+ ⇌ Methaneselenol + 2 H2O + 2 NADP  (cytosol)
   Genes: mkn:MKAN_27160 or mkn:MKAN_27165 or mauu:NCTC10437_03774 or mkn:MKAN_00030 or ffa:FFWV33_10370 or mkn:MKAN_14755 or nad:NCTC11293_04798 or myn:MyAD_13165

5. ATP:selenate adenylyltransferase, EC 2.7.7.4
   Selenate + ATP ⇌ PPi + Adenylylselenate  (cytosol)
   Genes: fpla:A4U99_03100 or xax:XACM_3217 or alus:STSP2_00020 or rpc:RPC_4017 or rpe:RPE_1761 or mkn:MKAN_06510 or stq:Spith_1677 or nmv:NITMOv2_0338 or mee:DA075_27050 or mrm:A7982_04648 or mkn:MKAN_06515 or ncb:C0V82_24725

6. O-phosphorylhomoserine phosphate-lyase (adding selenocysteine), EC 2.5.1.48
   O-Phosphorylhomoserine + Selenocysteine ⇌ Phosphate + Selenocystathionine  (cytosol)
   Genes: mkn:MKAN_08130

7. Selenocystathionine L-homocysteine-lyase (deaminating), EC 4.4.1.8
   Selenocystathionine + H2O ⇌ Selenohomocysteine + NH3 + Pyruvate  (cytosol)
   Genes: mkn:MKAN_04045 or tta:Theth_1508

8. 5-methyltetrahydropteroyltri-L-glutamate:L-selenohomocysteine Se-methyltransferase, EC 2.1.1.13, 2.1.1.14
   5-Methyltetrahydropteroyltri-L-glutamate + Selenohomocysteine ⇌ Selenomethionine + Tetrahydropteroyltri-L-glutamate  (cytosol)
   Genes: mkn:MKAN_07725 or mkn:MKAN_02325